Fatty acid elongation in Propionibacterium acnes TypeIA2 P.acn17
Subsystem of Path2Models BMID000000141752, a genome-scale metabolic model of Propionibacterium acnes TypeIA2 P.acn17. It holds 7 reactions and 6 genes.
The model assigns no subsystems; reactions are grouped by the KEGG pathway of their KEGG reaction, so a group may be only a fragment of its pathway. Arrows are two-way because the pipeline did not curate directions.

1. (S)-Hydroxyhexanoyl-CoA hydro-lyase (MNXR1866_i), EC 4.2.1.-, 4.2.1.17, 4.2.1.74
   H2O + trans-hex-2-enoyl-CoA <=> (S)-3-hydroxyhexanoyl-CoA  (intracellular)
   Genes: TIA2EST22_09285
   KEGG R04749

2. (S)-Hydroxyoctanoyl-CoA hydro-lyase (MNXR1867_i), EC 4.2.1.17, 4.2.1.74
   H2O + trans-oct-2-enoyl-CoA <=> (S)-3-hydroxyoctanoyl-CoA  (intracellular)
   Genes: TIA2EST22_09285
   KEGG R04746

3. (S)-Hydroxydecanoyl-CoA hydro-lyase (MNXR1868_i), EC 4.2.1.17, 4.2.1.74
   H2O + trans-dec-2-enoyl-CoA <=> (S)-3-hydroxydecanoyl-CoA  (intracellular)
   Genes: TIA2EST22_09285 or MetaCyc_GJTL_1850_MONOMER
   KEGG R04744

4. (S)-3-Hydroxydodecanoyl-CoA hydro-lyase (MNXR1869_i), EC 4.2.1.17, 4.2.1.74
   H2O + trans-dodec-2-enoyl-CoA(4-) <=> (S)-3-hydroxylauroyl-CoA  (intracellular)
   Genes: TIA2EST22_09285
   KEGG R04170

5. (S)-3-Hydroxytetradecanoyl-CoA hydro-lyase (MNXR1870_i), EC 4.2.1.17, 4.2.1.74
   H2O + trans-tetradec-2-enoyl-CoA <=> (S)-3-hydroxytetradecanoyl-CoA  (intracellular)
   Genes: TIA2EST22_09285
   KEGG R04740

6. (S)-3-Hydroxyhexadecanoyl-CoA hydro-lyase (MNXR1871_i), EC 4.2.1.17, 4.2.1.74
   H2O + (E)-hexadec-2-enoyl-CoA <=> (S)-3-hydroxypalmitoyl-CoA  (intracellular)
   Genes: TIA2EST22_09285
   KEGG R04738

7. Palmitoyl-CoA hydrolase (MNXR1988_i), EC 3.1.2.2, 3.1.2.22
   H2O + palmitoyl-CoA <=> H(+) + palmitate + CoA  (intracellular)
   Genes: TIA2EST22_05120 or TIA2EST22_08010 or TIA2EST22_10950 or MetaCyc_GJTL_1589_MONOMER
   KEGG R01274